Cardiolipin Biosynthesis CL(i-12:0/a-25:0/a-25:0/i-15:0)[rac] (SMP0426155)

Organism: Mus musculus
Category: Metabolite Pathway / Metabolic

Reactions among these elements
1. Dihydroxyacetone phosphate + NADH => Glycerol 3-phosphate + NAD; catalysed by Glycerol-3-phosphate dehydrogenase [NAD(+)], cytoplasmic (Gpd1)
2. Isododecanoyl-CoA + Glycerol 3-phosphate => Coenzyme A + LysoPA(i-12:0/0:0); catalysed by Glycerol-3-phosphate acyltransferase
3. LysoPA(i-12:0/0:0) + Anteisopentacosanoyl-CoA => PA(i-12:0/a-25:0) + Coenzyme A; catalysed by 1-Acyl-sn-glycerol-3-phosphate acyltransferase epsilon
4. Cytidine triphosphate + PA(i-12:0/a-25:0) => Pyrophosphate + CDP-DG(i-12:0/a-25:0); catalysed by Phosphatidate cytidylyltransferase 2
5. CDP-DG(i-12:0/a-25:0) + Glycerol 3-phosphate => PGP(i-12:0/a-25:0) + Cytidine monophosphate; catalysed by CDP-diacylglycerol--glycerol-3-phosphate 3-phosphatidyltransferase, mitochondrial

Proteins
Glycerol-3-phosphate dehydrogenase [NAD(+)], cytoplasmic (Gpd1, P13707); Glycerol-3-phosphate dehydrogenase [NAD(+)], cytoplasmic (Gpd1, Q5DTS5); 1-Acyl-sn-glycerol-3-phosphate acyltransferase epsilon (Agpat5, Q9D1E8); 1-acyl-sn-glycerol-3-phosphate acyltransferase epsilon (Agpat5, Q8CGN6); Phosphatidate cytidylyltransferase 2 (Cds2, Q99L43); Phosphatidate cytidylyltransferase 2 (Cds2, Q6NSU1); CDP-diacylglycerol--glycerol-3-phosphate 3-phosphatidyltransferase, mitochondrial (Pgs1, Q8BHF7); CDP-diacylglycerol--glycerol-3-phosphate 3-phosphatidyltransferase, mitochondrial (Pgs1, Q8R4R7); Phosphatidylglycerophosphatase and protein-tyrosine phosphatase 1 (Ptpmt1, Q66GT5); Phosphatidylglycerophosphatase and protein-tyrosine phosphatase 1 (Ptpmt1, Q9D622); Glycerol-3-phosphate acyltransferase; Cardiolipin synthase

Genes in the diagram
Gpam, Crls1

Metabolites
Anteisopentacosanoyl-CoA; CDP-DG(a-25:0/i-15:0); CDP-DG(i-12:0/a-25:0); Coenzyme A; Cytidine monophosphate; Cytidine triphosphate; Dihydroxyacetone phosphate; Glycerol 3-phosphate; Hydrogen Ion; Isododecanoyl-CoA; LysoPA(i-12:0/0:0); NAD; NADH; PA(i-12:0/a-25:0); PG(16:0/16:0); PGP(i-12:0/a-25:0); Phosphate; Pyrophosphate; Water

Summary
Cardiolipin (CL) is an important component of the inner mitochondrial membrane where it constitutes about 20% of the total lipid composition. It is essential for the optimal function of numerous enzymes that are involved in mitochondrial energy metabolism (Wikipedia). Cardiolipin biosynthesis occurs mainly in the mitochondria, but there also exists an alternative synthesis route for CDP-diacylglycerol that takes place in the endoplasmic reticulum. This second route may supplement this pathway. All membrane-localized enzymes are coloured dark green in the image. First, dihydroxyacetone phosphate (or glycerone phosphate) from glycolysis is used by the cytosolic enzyme glycerol-3-phosphate dehydrogenase [NAD(+)] to synthesize sn-glycerol 3-phosphate. Second, the mitochondrial outer membrane enzyme glycerol-3-phosphate acyltransferase esterifies an acyl-group to the sn-1 position of sn-glycerol 3-phosphate to form 1-acyl-sn-glycerol 3-phosphate (lysophosphatidic acid or LPA). Third, the enzyme 1-acyl-sn-glycerol-3-phosphate acyltransferase converts LPA into phosphatidic acid (PA or 1,2-diacyl-sn-glycerol 3-phosphate) by esterifying an acyl-group to the sn-2 position of the glycerol backbone. PA is then transferred to the inner mitochondrial membrane to continue cardiolipin synthesis. Fourth, magnesium-dependent phosphatidate cytidylyltransferase catalyzes the conversion of PA into CDP-diacylglycerol. Fifth, CDP-diacylglycerol--glycerol-3-phosphate 3-phosphatidyltransferase synthesizes phosphatidylglycerophosphate (PGP). Sixth, phosphatidylglycerophosphatase and protein-tyrosine phosphatase dephosphorylates PGP to form phosphatidylglycerol (PG). Last, cardiolipin synthase catalyzes the synthesis of cardiolipin by transferring a phosphatidyl group from a second CDP-diacylglycerol to PG. It requires a divalent metal cation cofactor.

References
PMID 3027100, PMID 3755721, PMID 3015943, PMID 1721057, PMID 16682971, PMID 16141072